One subsystem of BiGGr 562_29033, a genome-scale metabolic model of Escherichia coli (genome 562.29033): 268 reactions and 9 genes (part 1 of 2).
The model file names no subsystems; reactions are grouped by the subsystem or pathway that their identifiers have in BiGG, VMH, KEGG or MetaCyc, so a group may be only a fragment of its pathway.

- meso-2,6-diaminopimelic acid dizwitterion [extracellular space] <-> meso-2,6-diaminopimelic acid dizwitterion [periplasm]. meso-2,6-Diaminoheptanedioate transport via diffusion (extracellular to periplasm), encoded by IHPHHPKO_01025 or IHPHHPKO_01766 or IHPHHPKO_02226 or IHPHHPKO_03087.
- trans-3-coumarate [extracellular space] <-> trans-3-coumarate [periplasm]. 3-hydroxycinnamic acid transport via diffusion (extracellular to periplasm), encoded by IHPHHPKO_01025 or IHPHHPKO_01766 or IHPHHPKO_02226 or IHPHHPKO_03087.
- 3-(3-hydroxyphenyl)propanoate [extracellular space] <-> 3-(3-hydroxyphenyl)propanoate [periplasm]. 3-(3-hydroxyphenyl)propionate transport via diffusion (extracellular to periplasm), encoded by IHPHHPKO_01766 or IHPHHPKO_02226 or IHPHHPKO_03087 or IHPHHPKO_01025.
- acetate [extracellular space] <-> acetate [periplasm]. Acetate transport via diffusion (extracellular to periplasm), encoded by IHPHHPKO_01025 or IHPHHPKO_01766 or IHPHHPKO_02226 or IHPHHPKO_03087.
- acetaldehyde [extracellular space] <-> acetaldehyde [periplasm]. acetaldehyde transport via diffusion (extracellular to periplasm), encoded by IHPHHPKO_01025 or IHPHHPKO_01766 or IHPHHPKO_02226 or IHPHHPKO_03087.
- N-acetyl-D-mannosamine [extracellular space] <-> N-acetyl-D-mannosamine [periplasm]. N-acetyl-D-mannosamine transport via diffusion (extracellular to periplasm), encoded by IHPHHPKO_03087 or IHPHHPKO_01025 or IHPHHPKO_01766 or IHPHHPKO_02226.
- L-glutamate(1-) [extracellular space] <-> L-glutamate(1-) [periplasm]. L-glutamate transport via diffusion (extracellular to periplasm), encoded by IHPHHPKO_01025 or IHPHHPKO_01766 or IHPHHPKO_02226 or IHPHHPKO_03087.
- glycine [extracellular space] <-> glycine [periplasm]. Glycine transport via diffusion (extracellular to periplasm), encoded by IHPHHPKO_01025 or IHPHHPKO_01766 or IHPHHPKO_02226 or IHPHHPKO_03087.
- D-glyceraldehyde [extracellular space] <-> D-glyceraldehyde [periplasm]. Glyceraldehyde transport via diffusion (extracellular to periplasm), encoded by IHPHHPKO_01025 or IHPHHPKO_01766 or IHPHHPKO_02226 or IHPHHPKO_03087.
- glycine betaine [extracellular space] <-> glycine betaine [periplasm]. Glycine betaine transport via diffusion (extracellular to periplasm), encoded by IHPHHPKO_01025 or IHPHHPKO_01766 or IHPHHPKO_02226 or IHPHHPKO_03087.
- glycerol [extracellular space] <-> glycerol [periplasm]. glycerol transport via diffusion (extracellular to periplasm), encoded by IHPHHPKO_01025 or IHPHHPKO_01766 or IHPHHPKO_02226 or IHPHHPKO_03087.
- sn-glycerol 3-phosphate(2-) [extracellular space] <-> sn-glycerol 3-phosphate(2-) [periplasm]. Glycerol-3-phosphate transport via diffusion (extracellular to periplasm), encoded by IHPHHPKO_01025 or IHPHHPKO_01766 or IHPHHPKO_02226 or IHPHHPKO_03087.
- glycolate [extracellular space] <-> glycolate [periplasm]. glycolate transport via diffusion (extracellular to periplasm), encoded by IHPHHPKO_01025 or IHPHHPKO_01766 or IHPHHPKO_02226 or IHPHHPKO_03087.
- GTP(4-) [extracellular space] <-> GTP(4-) [periplasm]. GTP transport via diffusion (extracellular to periplasm), encoded by IHPHHPKO_02226 or IHPHHPKO_03087 or IHPHHPKO_01025 or IHPHHPKO_01766.
- hydron [extracellular space] <-> hydron [periplasm]. proton transport via diffusion (extracellular to periplasm), encoded by IHPHHPKO_01025 or IHPHHPKO_01766 or IHPHHPKO_02226 or IHPHHPKO_03087.
- dihydrogen [extracellular space] <-> dihydrogen [periplasm]. hydrogen transport via diffusion (extracellular to periplasm), encoded by IHPHHPKO_01025 or IHPHHPKO_01766 or IHPHHPKO_02226 or IHPHHPKO_03087.
- water [extracellular space] <-> water [periplasm]. H2O transport via diffusion (extracellular to periplasm), encoded by IHPHHPKO_00129 or IHPHHPKO_02198 or IHPHHPKO_01794 or IHPHHPKO_03087 or IHPHHPKO_01025 or IHPHHPKO_02226 or IHPHHPKO_01766.
- cadaverine(2+) [extracellular space] <-> cadaverine(2+) [periplasm]. 1,5-Diaminopentane transport via diffusion (extracellular to periplasm), encoded by IHPHHPKO_01025 or IHPHHPKO_01766 or IHPHHPKO_02226 or IHPHHPKO_03087.
- (S)-propane-1,2-diol [extracellular space] <-> (S)-propane-1,2-diol [periplasm]. (S)-Propane-1,2-diol transport via diffusion (extracellular to periplasm), encoded by IHPHHPKO_01025 or IHPHHPKO_01766 or IHPHHPKO_02226 or IHPHHPKO_03087.
- 2-dehydro-3-deoxy-D-gluconate [extracellular space] <-> 2-dehydro-3-deoxy-D-gluconate [periplasm]. 2-dehydro-3-deoxy-D-gluconate transport via diffusion (extracellular to periplasm), encoded by IHPHHPKO_01025 or IHPHHPKO_01766 or IHPHHPKO_02226 or IHPHHPKO_03087.
- aldehydo-D-galacturonate [extracellular space] <-> aldehydo-D-galacturonate [periplasm]. D-galacturonate transport via diffusion (extracellular to periplasm), encoded by IHPHHPKO_01025 or IHPHHPKO_01766 or IHPHHPKO_02226 or IHPHHPKO_03087.
- alpha-D-galactose [extracellular space] <-> alpha-D-galactose [periplasm]. D-galactose transport via diffusion (extracellular to periplasm), encoded by IHPHHPKO_01025 or IHPHHPKO_01766 or IHPHHPKO_02226 or IHPHHPKO_03087.
- galactarate(2-) [extracellular space] <-> galactarate(2-) [periplasm]. D-galactarte transport via diffusion (extracellular to periplasm), encoded by IHPHHPKO_01025 or IHPHHPKO_01766 or IHPHHPKO_02226 or IHPHHPKO_03087.
- D-galactonate [extracellular space] <-> D-galactonate [periplasm]. D-galactonate transport via diffusion (extracellular to periplasm), encoded by IHPHHPKO_01025 or IHPHHPKO_01766 or IHPHHPKO_02226 or IHPHHPKO_03087.
- galactitol [extracellular space] <-> galactitol [periplasm]. Galactitol transport via diffusion (extracellular to periplasm), encoded by IHPHHPKO_01025 or IHPHHPKO_01766 or IHPHHPKO_02226 or IHPHHPKO_03087.
- 2-ammonio-2-deoxy-D-glucopyranose [extracellular space] <-> 2-ammonio-2-deoxy-D-glucopyranose [periplasm]. D-glucosamine transport via diffusion (extracellular to periplasm), encoded by IHPHHPKO_01025 or IHPHHPKO_01766 or IHPHHPKO_02226 or IHPHHPKO_03087.
- 4-(trimethylammonio)butanoate [extracellular space] <-> 4-(trimethylammonio)butanoate [periplasm]. gamma-butyrobetaine transport via diffusion (extracellular to periplasm), encoded by IHPHHPKO_01025 or IHPHHPKO_01766 or IHPHHPKO_02226 or IHPHHPKO_03087.
- 3H-indole [extracellular space] <-> 3H-indole [periplasm]. Indole transport via diffusion (extracellular to periplasm), encoded by IHPHHPKO_01025 or IHPHHPKO_01766 or IHPHHPKO_02226 or IHPHHPKO_03087.
- (S)-lactate [extracellular space] <-> (S)-lactate [periplasm]. L-lactate transport via diffusion (extracellular to periplasm), encoded by IHPHHPKO_01766 or IHPHHPKO_02226 or IHPHHPKO_03087 or IHPHHPKO_01025.
- L-histidine zwitterion [extracellular space] <-> L-histidine zwitterion [periplasm]. L-histidine transport via diffusion (extracellular to periplasm), encoded by IHPHHPKO_01025 or IHPHHPKO_01766 or IHPHHPKO_02226 or IHPHHPKO_03087.
- hexanoate [extracellular space] <-> hexanoate [periplasm]. Hexanoate transport via diffusion (extracellular to periplasm), encoded by IHPHHPKO_01025 or IHPHHPKO_01766 or IHPHHPKO_02226 or IHPHHPKO_03087.
- hypoxanthine [extracellular space] <-> hypoxanthine [periplasm]. Hypoxanthine transport via diffusion (extracellular to periplasm), encoded by IHPHHPKO_03087 or IHPHHPKO_01025 or IHPHHPKO_01766 or IHPHHPKO_02226.
- L-idonate [extracellular space] <-> L-idonate [periplasm]. L-idonate transport via diffusion (extracellular to periplasm), encoded by IHPHHPKO_01025 or IHPHHPKO_01766 or IHPHHPKO_02226 or IHPHHPKO_03087.
- L-isoleucine zwitterion [extracellular space] <-> L-isoleucine zwitterion [periplasm]. L-isoleucine transport via diffusion (extracellular to periplasm), encoded by IHPHHPKO_01025 or IHPHHPKO_01766 or IHPHHPKO_02226 or IHPHHPKO_03087.
- myo-inositol [extracellular space] <-> myo-inositol [periplasm]. inositol transport via diffusion (extracellular to periplasm), encoded by IHPHHPKO_01025 or IHPHHPKO_01766 or IHPHHPKO_02226 or IHPHHPKO_03087.
- potassium(1+) [extracellular space] <-> potassium(1+) [periplasm]. potassium transport via diffusion (extracellular to periplasm), encoded by IHPHHPKO_01025 or IHPHHPKO_01766 or IHPHHPKO_02226 or IHPHHPKO_03087.
- D-glucarate(2-) [extracellular space] <-> D-glucarate(2-) [periplasm]. D-glucarate transport via diffusion (extracellular to periplasm), encoded by IHPHHPKO_01025 or IHPHHPKO_01766 or IHPHHPKO_02226 or IHPHHPKO_03087.
- D-gluconate [extracellular space] <-> D-gluconate [periplasm]. D-gluconate transport via diffusion (extracellular to periplasm), encoded by IHPHHPKO_01025 or IHPHHPKO_01766 or IHPHHPKO_02226 or IHPHHPKO_03087.
- D-glucopyranuronate [extracellular space] <-> D-glucopyranuronate [periplasm]. D-glucuronat transport via diffusion (extracellular to periplasm), encoded by IHPHHPKO_01025 or IHPHHPKO_01766 or IHPHHPKO_02226 or IHPHHPKO_03087.
- L-glutamine [extracellular space] <-> L-glutamine [periplasm]. L-glutamine transport via diffusion (extracellular to periplasm), encoded by IHPHHPKO_01766 or IHPHHPKO_02226 or IHPHHPKO_03087 or IHPHHPKO_01025.
- dioxygen [extracellular space] <-> dioxygen [periplasm]. oxygen transport via diffusion (extracellular to periplasm), encoded by IHPHHPKO_01025 or IHPHHPKO_01766 or IHPHHPKO_02226 or IHPHHPKO_03087.
- octanoate [extracellular space] <-> octanoate [periplasm]. Octanoate transport via diffusion (extracellular to periplasm), encoded by IHPHHPKO_01025 or IHPHHPKO_01766 or IHPHHPKO_02226 or IHPHHPKO_03087.
- (R)-lactate [extracellular space] <-> (R)-lactate [periplasm]. D-lactate transport via diffusion (extracellular to periplasm), encoded by IHPHHPKO_01025 or IHPHHPKO_01766 or IHPHHPKO_02226 or IHPHHPKO_03087.
- L-ornithinium(1+) [extracellular space] <-> L-ornithinium(1+) [periplasm]. ornithine transport via diffusion (extracellular to periplasm), encoded by IHPHHPKO_01025 or IHPHHPKO_01766 or IHPHHPKO_02226 or IHPHHPKO_03087.
- fructosyllysine(1+) [extracellular space] <-> fructosyllysine(1+) [periplasm]. fructoselysine transporter via diffusion (extracellular), encoded by IHPHHPKO_01025 or IHPHHPKO_01766 or IHPHHPKO_02226 or IHPHHPKO_03087.
- D-glucopyranose [extracellular space] -> D-glucopyranose [periplasm]. glucose transport via diffusion (extracellular to periplasm), encoded by IHPHHPKO_00296.
- L-aspartate(1-) [extracellular space] <-> L-aspartate(1-) [periplasm]. L-aspartate transport via diffusion (extracellular to periplasm), encoded by IHPHHPKO_01025 or IHPHHPKO_01766 or IHPHHPKO_02226 or IHPHHPKO_03087.
- L-phenylalanine zwitterion [extracellular space] <-> L-phenylalanine zwitterion [periplasm]. L-phenylalanine transport via diffusion (extracellular to periplasm), encoded by IHPHHPKO_01025 or IHPHHPKO_01766 or IHPHHPKO_02226 or IHPHHPKO_03087.
- hydrogenphosphate [extracellular space] <-> hydrogenphosphate [periplasm]. phosphate transport via diffusion (extracellular to periplasm), encoded by IHPHHPKO_01025 or IHPHHPKO_01766 or IHPHHPKO_02226 or IHPHHPKO_03087.
- L-rhamnopyranose [extracellular space] <-> L-rhamnopyranose [periplasm]. L-rhamnose transport via diffusion (extracellular to periplasm), encoded by IHPHHPKO_01025 or IHPHHPKO_03087 or IHPHHPKO_01766 or IHPHHPKO_02226.
- lactose [extracellular space] <-> lactose [periplasm]. Lactose transport via diffusion (extracellular to periplasm), encoded by IHPHHPKO_01025 or IHPHHPKO_01766 or IHPHHPKO_02226 or IHPHHPKO_03087.
- L-leucine zwitterion [extracellular space] <-> L-leucine zwitterion [periplasm]. L-leucine transport via diffusion (extracellular to periplasm), encoded by IHPHHPKO_01025 or IHPHHPKO_01766 or IHPHHPKO_02226 or IHPHHPKO_03087.
- L-lysinium(1+) [extracellular space] <-> L-lysinium(1+) [periplasm]. L-lysine transport via diffusion (extracellular to periplasm), encoded by IHPHHPKO_01025 or IHPHHPKO_01766 or IHPHHPKO_02226 or IHPHHPKO_03087.
- L-lyxopyranose [extracellular space] <-> L-lyxopyranose [periplasm]. L-Lyxose transport via diffusion (extracellular to periplasm), encoded by IHPHHPKO_01025 or IHPHHPKO_01766 or IHPHHPKO_02226 or IHPHHPKO_03087.
- D-mannopyranose [extracellular space] <-> D-mannopyranose [periplasm]. D-mannose transport via diffusion (extracellular to periplasm), encoded by IHPHHPKO_01025 or IHPHHPKO_01766 or IHPHHPKO_02226 or IHPHHPKO_03087.
- alpha-D-mannose 6-phosphate(2-) [extracellular space] <-> alpha-D-mannose 6-phosphate(2-) [periplasm]. Mannose 6-phosphate transport via diffusion (extracellular to periplasm), encoded by IHPHHPKO_03087 or IHPHHPKO_01025 or IHPHHPKO_01766 or IHPHHPKO_02226.
- melibiose [extracellular space] <-> melibiose [periplasm]. melibiose transport via diffusion (extracellular to periplasm), encoded by IHPHHPKO_01025 or IHPHHPKO_01766 or IHPHHPKO_02226 or IHPHHPKO_03087.
- dimethyl sulfoxide [extracellular space] <-> dimethyl sulfoxide [periplasm]. Dimethyl sulfoxide transport via diffusion (extracellular to periplasm), encoded by IHPHHPKO_01025 or IHPHHPKO_01766 or IHPHHPKO_02226 or IHPHHPKO_03087.
- beta-D-fructofuranose [extracellular space] <-> beta-D-fructofuranose [periplasm]. D-fructose transport via diffusion (extracellular to periplasm), encoded by IHPHHPKO_01025 or IHPHHPKO_01766 or IHPHHPKO_02226 or IHPHHPKO_03087.
- alpha-L-fucose [extracellular space] <-> alpha-L-fucose [periplasm]. L-fucose transport via diffusion (extracellular to periplasm), encoded by IHPHHPKO_01025 or IHPHHPKO_01766 or IHPHHPKO_02226 or IHPHHPKO_03087.
- fumarate(2-) [extracellular space] <-> fumarate(2-) [periplasm]. Fumarate transport via diffusion (extracellular to periplasm), encoded by IHPHHPKO_01025 or IHPHHPKO_01766 or IHPHHPKO_02226 or IHPHHPKO_03087.
- iron(2+) [extracellular space] <-> iron(2+) [periplasm]. iron (II) transport via diffusion (extracellular to periplasm), encoded by IHPHHPKO_02226 or IHPHHPKO_03087 or IHPHHPKO_01025 or IHPHHPKO_01766.
- NMN(-) [extracellular space] <-> NMN(-) [periplasm]. NMN transport via diffusion (extracellular to periplasm), encoded by IHPHHPKO_01025 or IHPHHPKO_01766 or IHPHHPKO_02226 or IHPHHPKO_03087.
- nitrite [extracellular space] <-> nitrite [periplasm]. nitrite transport via diffusion (extracellular to periplasm), encoded by IHPHHPKO_01025 or IHPHHPKO_01766 or IHPHHPKO_02226 or IHPHHPKO_03087.
- 2',3'-cyclic AMP(1-) [extracellular space] <-> 2',3'-cyclic AMP(1-) [periplasm]. 23cAMP transport via diffusion (extracellular to periplasm), encoded by IHPHHPKO_01025 or IHPHHPKO_01766 or IHPHHPKO_02226 or IHPHHPKO_03087.
- 2',3'-cyclic CMP(1-) [extracellular space] <-> 2',3'-cyclic CMP(1-) [periplasm]. 23cCMP transport via diffusion (extracellular to periplasm), encoded by IHPHHPKO_01025 or IHPHHPKO_01766 or IHPHHPKO_02226 or IHPHHPKO_03087.
- 2',3'-cyclic UMP(1-) [extracellular space] <-> 2',3'-cyclic UMP(1-) [periplasm]. 23cUMP transport via diffusion (extracellular to periplasm), encoded by IHPHHPKO_01025 or IHPHHPKO_01766 or IHPHHPKO_02226 or IHPHHPKO_03087.
- 2',3'-cyclic GMP(1-) [extracellular space] <-> 2',3'-cyclic GMP(1-) [periplasm]. 23cGMP transport via diffusion (extracellular to periplasm), encoded by IHPHHPKO_01025 or IHPHHPKO_01766 or IHPHHPKO_02226 or IHPHHPKO_03087.
- 3'-AMP(2-) [extracellular space] <-> 3'-AMP(2-) [periplasm]. 3AMP transport via diffusion (extracellular to periplasm), encoded by IHPHHPKO_01025 or IHPHHPKO_01766 or IHPHHPKO_02226 or IHPHHPKO_03087.
- 3'-CMP(2-) [extracellular space] <-> 3'-CMP(2-) [periplasm]. 3CMP transport via diffusion (extracellular to periplasm), encoded by IHPHHPKO_01025 or IHPHHPKO_01766 or IHPHHPKO_02226 or IHPHHPKO_03087.
- GDP(3-) [extracellular space] <-> GDP(3-) [periplasm]. GDP transport via diffusion (extracellular to periplasm), encoded by IHPHHPKO_01766 or IHPHHPKO_02226 or IHPHHPKO_03087 or IHPHHPKO_01025.
- trimethylammonium [extracellular space] <-> trimethylammonium [periplasm]. Trimethylamine transport via diffusion (extracellular to periplasm), encoded by IHPHHPKO_01025 or IHPHHPKO_01766 or IHPHHPKO_02226 or IHPHHPKO_03087.
- trimethylamine N-oxide [extracellular space] <-> trimethylamine N-oxide [periplasm]. Trimethylamine N-oxide transport via diffusion (extracellular to periplasm), encoded by IHPHHPKO_01025 or IHPHHPKO_01766 or IHPHHPKO_02226 or IHPHHPKO_03087.
- alpha,alpha-trehalose [extracellular space] <-> alpha,alpha-trehalose [periplasm]. trehalose transport via diffusion (extracellular to periplasm), encoded by IHPHHPKO_01025 or IHPHHPKO_01766 or IHPHHPKO_02226 or IHPHHPKO_03087.
- L-tryptophan zwitterion [extracellular space] <-> L-tryptophan zwitterion [periplasm]. L-tryptophan transport via diffusion (extracellular to periplasm), encoded by IHPHHPKO_01025 or IHPHHPKO_01766 or IHPHHPKO_02226 or IHPHHPKO_03087.
- (R)-pantothenate [extracellular space] <-> (R)-pantothenate [periplasm]. Pantothenate transport via diffusion (extracellular to periplasm), encoded by IHPHHPKO_01025 or IHPHHPKO_01766 or IHPHHPKO_02226 or IHPHHPKO_03087.
- L-tyrosine [extracellular space] <-> L-tyrosine [periplasm]. L-tyrosine transport via diffusion (extracellular to periplasm), encoded by IHPHHPKO_01025 or IHPHHPKO_01766 or IHPHHPKO_02226 or IHPHHPKO_03087.
- uracil [extracellular space] <-> uracil [periplasm]. uracil transport via diffusion (extracellular to periplasm), encoded by IHPHHPKO_01025 or IHPHHPKO_01766 or IHPHHPKO_02226 or IHPHHPKO_03087.
- carbamimidic acid [extracellular space] <-> carbamimidic acid [periplasm]. Urea transport via diffusion (extracellular to periplasm), encoded by IHPHHPKO_01025 or IHPHHPKO_01766 or IHPHHPKO_02226 or IHPHHPKO_03087.
- ethanesulfonate [extracellular space] <-> ethanesulfonate [periplasm]. ethanesulfonate transport via diffusion (extracellular to periplasm), encoded by IHPHHPKO_01025 or IHPHHPKO_01766 or IHPHHPKO_02226 or IHPHHPKO_03087.
- butane-1-sulfonate [extracellular space] <-> butane-1-sulfonate [periplasm]. butanesulfonate transport via diffusion (extracellular to periplasm), encoded by IHPHHPKO_01025 or IHPHHPKO_01766 or IHPHHPKO_02226 or IHPHHPKO_03087.
- (R)-lipoic acid [extracellular space] <-> (R)-lipoic acid [periplasm]. lipoate transport via diffusion (extracellular to periplasm), encoded by IHPHHPKO_02226 or IHPHHPKO_03087 or IHPHHPKO_01766 or IHPHHPKO_01025.
- L-valine zwitterion [extracellular space] <-> L-valine zwitterion [periplasm]. L-valine transport via diffusion (extracellular to periplasm), encoded by IHPHHPKO_01025 or IHPHHPKO_01766 or IHPHHPKO_02226 or IHPHHPKO_03087.
- 7H-xanthine [extracellular space] <-> 7H-xanthine [periplasm]. xanthine transport via diffusion (extracellular to periplasm), encoded by IHPHHPKO_01025 or IHPHHPKO_01766 or IHPHHPKO_02226 or IHPHHPKO_03087.
- D-xylopyranose [extracellular space] <-> D-xylopyranose [periplasm]. D-xylose transport via diffusion (extracellular to periplasm), encoded by IHPHHPKO_01025 or IHPHHPKO_01766 or IHPHHPKO_02226 or IHPHHPKO_03087.
- 3-phenylpropionate [extracellular space] <-> 3-phenylpropionate [periplasm]. 3-phenylpropionate transport via diffusion (extracellular to periplasm), encoded by IHPHHPKO_01025 or IHPHHPKO_01766 or IHPHHPKO_02226 or IHPHHPKO_03087.
- gamma-aminobutyric acid [extracellular space] <-> gamma-aminobutyric acid [periplasm]. 4-aminobutyrate transport via diffusion (extracellular to periplasm), encoded by IHPHHPKO_01025 or IHPHHPKO_01766 or IHPHHPKO_02226 or IHPHHPKO_03087.
- hydrogenphosphite [extracellular space] <-> hydrogenphosphite [periplasm]. Phosphonate transport via diffusion (extracellular to periplasm), encoded by IHPHHPKO_01025 or IHPHHPKO_01766 or IHPHHPKO_02226 or IHPHHPKO_03087.
- beta-D-galactose [extracellular space] <-> beta-D-galactose [periplasm]. beta D-galactose transport via diffusion (extracellular to periplasm), encoded by IHPHHPKO_03087 or IHPHHPKO_01025 or IHPHHPKO_01766 or IHPHHPKO_02226.
- 1,4-butanediammonium [extracellular space] <-> 1,4-butanediammonium [periplasm]. putrescine transport via diffusion (extracellular to periplasm), encoded by IHPHHPKO_01025 or IHPHHPKO_01766 or IHPHHPKO_02226 or IHPHHPKO_03087.
- pyruvate [extracellular space] <-> pyruvate [periplasm]. pyruvate transport via diffusion (extracellular to periplasm), encoded by IHPHHPKO_01025 or IHPHHPKO_01766 or IHPHHPKO_02226 or IHPHHPKO_03087.
- sulfonatoacetate [extracellular space] <-> sulfonatoacetate [periplasm]. sulfoaceate transport via diffusion (extracellular to periplasm), encoded by IHPHHPKO_02226 or IHPHHPKO_03087 or IHPHHPKO_01025 or IHPHHPKO_01766.
- D-serine [extracellular space] <-> D-serine [periplasm]. D-serine transport via diffusion (extracellular to periplasm), encoded by IHPHHPKO_01025 or IHPHHPKO_01766 or IHPHHPKO_02226 or IHPHHPKO_03087.
- L-serine [extracellular space] <-> L-serine [periplasm]. L-serine transport via diffusion (extracellular to periplasm), encoded by IHPHHPKO_01025 or IHPHHPKO_01766 or IHPHHPKO_02226 or IHPHHPKO_03087.
- nitric oxide [extracellular space] <-> nitric oxide [periplasm]. nitric oxide transport via diffusion (extracellular to periplasm), encoded by IHPHHPKO_01025 or IHPHHPKO_01766 or IHPHHPKO_02226 or IHPHHPKO_03087.
- dinitrogen oxide [extracellular space] <-> dinitrogen oxide [periplasm]. nitrious oxide transport via diffusion (extracellular to periplasm), encoded by IHPHHPKO_01025 or IHPHHPKO_01766 or IHPHHPKO_02226 or IHPHHPKO_03087.
- 2-phenylethanaminium [extracellular space] <-> 2-phenylethanaminium [periplasm]. phenethylamine transport via diffusion (extracellular to periplasm), encoded by IHPHHPKO_01025 or IHPHHPKO_01766 or IHPHHPKO_02226 or IHPHHPKO_03087.
- phenylacetaldehyde [extracellular space] <-> phenylacetaldehyde [periplasm]. phenethylacetaldehyde transport via diffusion (extracellular to periplasm), encoded by IHPHHPKO_01025 or IHPHHPKO_01766 or IHPHHPKO_02226 or IHPHHPKO_03087.
- N-acetyl-alpha-D-galactosamine 1-phosphate(2-) [extracellular space] <-> N-acetyl-alpha-D-galactosamine 1-phosphate(2-) [periplasm]. N-acetyl-D-galactosamine 1-phosphate transport via diffusion (extracellular to periplasm), encoded by IHPHHPKO_01025 or IHPHHPKO_01766 or IHPHHPKO_02226 or IHPHHPKO_03087.
- N-acetyl-alpha-D-galactosamine [extracellular space] <-> N-acetyl-alpha-D-galactosamine [periplasm]. N-acetyl-D-galactosamine transport via diffusion (extracellular to periplasm), encoded by IHPHHPKO_01025 or IHPHHPKO_01766 or IHPHHPKO_02226 or IHPHHPKO_03087.
- 1-phosphonato-alpha-D-glucuronate(3-) [extracellular space] <-> 1-phosphonato-alpha-D-glucuronate(3-) [periplasm]. D-glucuronate 1-phosphate transport via diffusion (extracellular to periplasm), encoded by IHPHHPKO_01025 or IHPHHPKO_01766 or IHPHHPKO_02226 or IHPHHPKO_03087.
- UDP-alpha-D-glucuronate(3-) [extracellular space] <-> UDP-alpha-D-glucuronate(3-) [periplasm]. UDP-D-glucuronate transport via diffusion (extracellular to periplasm), encoded by IHPHHPKO_01025 or IHPHHPKO_01766 or IHPHHPKO_02226 or IHPHHPKO_03087.
- isethionate [extracellular space] <-> isethionate [periplasm]. isethionate transport via diffusion (extracellular to periplasm), encoded by IHPHHPKO_01025 or IHPHHPKO_01766 or IHPHHPKO_02226 or IHPHHPKO_03087.
- UDP-alpha-D-glucose(2-) [extracellular space] <-> UDP-alpha-D-glucose(2-) [periplasm]. UDPglucose transport via diffusion (extracellular to periplasm), encoded by IHPHHPKO_01025 or IHPHHPKO_01766 or IHPHHPKO_02226 or IHPHHPKO_03087.
- UDP-alpha-D-galactose(2-) [extracellular space] <-> UDP-alpha-D-galactose(2-) [periplasm]. UDPgalactose transport via diffusion (extracellular to periplasm), encoded by IHPHHPKO_01766 or IHPHHPKO_02226 or IHPHHPKO_03087 or IHPHHPKO_01025.
- N-acetyl-alpha-D-glucosamine 1-phosphate(2-) [extracellular space] <-> N-acetyl-alpha-D-glucosamine 1-phosphate(2-) [periplasm]. N-acetyl-D-glucosamine 1-phosphate transport via diffusion (extracellular to periplasm), encoded by IHPHHPKO_01025 or IHPHHPKO_01766 or IHPHHPKO_02226 or IHPHHPKO_03087.
- UDP-N-acetyl-alpha-D-glucosamine(2-) [extracellular space] <-> UDP-N-acetyl-alpha-D-glucosamine(2-) [periplasm]. UDP-N-acetyl-D-glucosamine transport via diffusion (extracellular to periplasm), encoded by IHPHHPKO_01025 or IHPHHPKO_01766 or IHPHHPKO_02226 or IHPHHPKO_03087.
- UDP-N-acetyl-alpha-D-galactosamine(2-) [extracellular space] <-> UDP-N-acetyl-alpha-D-galactosamine(2-) [periplasm]. UDP-N-acetyl-D-galactosamine transport via diffusion (extracellular to periplasm), encoded by IHPHHPKO_01025 or IHPHHPKO_01766 or IHPHHPKO_02226 or IHPHHPKO_03087.
- hydrogen cyanide [extracellular space] <-> hydrogen cyanide [periplasm]. Cyanide transport via diffusion (extracellular to periplasm), encoded by IHPHHPKO_01025 or IHPHHPKO_01766 or IHPHHPKO_02226 or IHPHHPKO_03087.
- sulfite [extracellular space] <-> sulfite [periplasm]. sulfite transport via diffusion (extracellular to periplasm), encoded by IHPHHPKO_01025 or IHPHHPKO_01766 or IHPHHPKO_02226 or IHPHHPKO_03087.
- thiocyanate [extracellular space] <-> thiocyanate [periplasm]. Thiocyanate transport via diffusion (extracellular to periplasm), encoded by IHPHHPKO_01025 or IHPHHPKO_01766 or IHPHHPKO_02226 or IHPHHPKO_03087.
- L-methionine (S)-S-oxide [extracellular space] <-> L-methionine (S)-S-oxide [periplasm]. L-methionine S-oxide diffusion (extracellular), encoded by IHPHHPKO_01025 or IHPHHPKO_01766 or IHPHHPKO_02226 or IHPHHPKO_03087.
- L-methionine (R)-S-oxide [extracellular space] <-> L-methionine (R)-S-oxide [periplasm]. L-methionine R-oxide diffusion (extracellular), encoded by IHPHHPKO_01025 or IHPHHPKO_01766 or IHPHHPKO_02226 or IHPHHPKO_03087.
- 3'-UMP(2-) [extracellular space] <-> 3'-UMP(2-) [periplasm]. 3UMP transport via diffusion (extracellular to periplasm), encoded by IHPHHPKO_01025 or IHPHHPKO_01766 or IHPHHPKO_02226 or IHPHHPKO_03087.
- methanesulfonate [extracellular space] <-> methanesulfonate [periplasm]. methanesulfonate transport via diffusion (extracellular to periplasm), encoded by IHPHHPKO_01025 or IHPHHPKO_01766 or IHPHHPKO_02226 or IHPHHPKO_03087.
- guanosine 3'-monophosphate(2-) [extracellular space] <-> guanosine 3'-monophosphate(2-) [periplasm]. 3GMP transport via diffusion (extracellular to periplasm), encoded by IHPHHPKO_01025 or IHPHHPKO_01766 or IHPHHPKO_02226 or IHPHHPKO_03087.
- sulfate [extracellular space] <-> sulfate [periplasm]. sulfate transport via diffusion (extracellular to periplasm), encoded by IHPHHPKO_01025 or IHPHHPKO_01766 or IHPHHPKO_02226 or IHPHHPKO_03087.
- dopaminium(1+) [extracellular space] <-> dopaminium(1+) [periplasm]. dopamine transport via diffusion (extracellular to periplasm), encoded by IHPHHPKO_01025 or IHPHHPKO_01766 or IHPHHPKO_02226 or IHPHHPKO_03087.
- (4-hydroxyphenyl)acetaldehyde [extracellular space] <-> (4-hydroxyphenyl)acetaldehyde [periplasm]. 4-hydroxyphenylacetaldehyde transport via diffusion (extracellular to periplasm), encoded by IHPHHPKO_01025 or IHPHHPKO_01766 or IHPHHPKO_02226 or IHPHHPKO_03087.
- spermidine(3+) [extracellular space] <-> spermidine(3+) [periplasm]. spermidine transport via diffusion (extracellular to periplasm), encoded by IHPHHPKO_03087 or IHPHHPKO_01025 or IHPHHPKO_01766 or IHPHHPKO_02226.
- ethanolaminium(1+) [extracellular space] <-> ethanolaminium(1+) [periplasm]. ethanolamine transport via diffusion (extracellular), encoded by IHPHHPKO_01025 or IHPHHPKO_01766 or IHPHHPKO_02226 or IHPHHPKO_03087.
- sn-glycero-3-phosphoserine(1-) [extracellular space] <-> sn-glycero-3-phosphoserine(1-) [periplasm]. glycerophosphserine transport via diffusion (extracellular to periplasm), encoded by IHPHHPKO_01025 or IHPHHPKO_01766 or IHPHHPKO_02226 or IHPHHPKO_03087.
- succinate(2-) [extracellular space] <-> succinate(2-) [periplasm]. succinate transport via diffusion (extracellular to periplasm), encoded by IHPHHPKO_01025 or IHPHHPKO_01766 or IHPHHPKO_02226 or IHPHHPKO_03087.
- sucrose [extracellular space] <-> sucrose [periplasm]. sucrose transport transport via diffusion (extracellular to periplasm), encoded by IHPHHPKO_01025 or IHPHHPKO_01766 or IHPHHPKO_02226 or IHPHHPKO_03087.
- glycerol 2-phosphate(2-) [extracellular space] <-> glycerol 2-phosphate(2-) [periplasm]. Glycerol-2-phosphate transport via diffusion (extracellular to periplasm), encoded by IHPHHPKO_01025 or IHPHHPKO_01766 or IHPHHPKO_02226 or IHPHHPKO_03087.
- O-phosphonato-L-serine(2-) [extracellular space] <-> O-phosphonato-L-serine(2-) [periplasm]. phospho-L-serine transport via diffusion (extracellular to periplasm), encoded by IHPHHPKO_01025 or IHPHHPKO_01766 or IHPHHPKO_02226 or IHPHHPKO_03087.
- L-tartrate(2-) [extracellular space] <-> L-tartrate(2-) [periplasm]. Tartrate transport via diffusion (extracellular to periplasm), encoded by IHPHHPKO_01025 or IHPHHPKO_01766 or IHPHHPKO_02226 or IHPHHPKO_03087.
- D-ribofuranose 5-phosphate(2-) [extracellular space] <-> D-ribofuranose 5-phosphate(2-) [periplasm]. Ribose 5-phosphate transport via diffusion (extracellular to periplasm), encoded by IHPHHPKO_01025 or IHPHHPKO_01766 or IHPHHPKO_02226 or IHPHHPKO_03087.
- O-phosphonato-L-threonine(2-) [extracellular space] <-> O-phosphonato-L-threonine(2-) [periplasm]. phospho-L-threonine transport via diffusion (extracellular to periplasm), encoded by IHPHHPKO_01025 or IHPHHPKO_01766 or IHPHHPKO_02226 or IHPHHPKO_03087.
- O(4)-phosphonatotyrosine(2-) [extracellular space] <-> O(4)-phosphonatotyrosine(2-) [periplasm]. phopho-L-tyrosine transport via diffusion (extracellular to periplasm), encoded by IHPHHPKO_01025 or IHPHHPKO_01766 or IHPHHPKO_02226 or IHPHHPKO_03087.
- taurine [extracellular space] <-> taurine [periplasm]. taurine transport via diffusion (extracellular to periplasm), encoded by IHPHHPKO_01025 or IHPHHPKO_01766 or IHPHHPKO_02226 or IHPHHPKO_03087.
- L-threonine zwitterion [extracellular space] <-> L-threonine zwitterion [periplasm]. L-threonine transport via diffusion (extracellular to periplasm), encoded by IHPHHPKO_01025 or IHPHHPKO_01766 or IHPHHPKO_02226 or IHPHHPKO_03087.
- thymidine [extracellular space] <-> thymidine [periplasm]. thymidine transport via diffusion (extracellular to periplasm), encoded by IHPHHPKO_01025 or IHPHHPKO_01766 or IHPHHPKO_02226 or IHPHHPKO_03087.
- citrate(3-) [extracellular space] <-> citrate(3-) [periplasm]. citrate transport via diffusion (extracellular to periplasm), encoded by IHPHHPKO_01025 or IHPHHPKO_01766 or IHPHHPKO_02226 or IHPHHPKO_03087.

Subsystem: Transport, Outer Membrane Porin